One subsystem of GCA_025147485.1 (dienerlab/2026_strain_course), a genome-scale metabolic model of an organism or community that the file does not name: 21 reactions and 9 genes.

reaction | equation | compartment | EC | gene rule | PMID
GTP 7,8-8,9-dihydrolase | H2O + GTP => 2 H+ + Formate + 7,8-Dihydroneopterin 3'-triphosphate | cytosol | 3.5.4.16 | CP102263_1_158 | -
formamidopyrimidine nucleoside triphosphate amidohydrolase | H2O + Formamidopyrimidine nucleoside triphosphate <=> H+ + Formate + 2,5-Diaminopyrimidine nucleoside triphosphate | cytosol | 3.5.4.16 | CP102263_1_158 | -
2,5-Diaminopyrimidine nucleoside triphosphate mutase | 2,5-Diaminopyrimidine nucleoside triphosphate <=> 2,5-Diamino-6-(5'-triphosphoryl-3',4'-trihydroxy-2'-oxopentyl)- amino-4-oxopyrimidine | cytosol | 3.5.4.16 | CP102263_1_158 | -
2-Amino-4-hydroxy-6-(erythro-1,2,3-trihydroxypropyl) dihydropteridine triphosphate hydrolase | 2,5-Diamino-6-(5'-triphosphoryl-3',4'-trihydroxy-2'-oxopentyl)- amino-4-oxopyrimidine => H2O + 7,8-Dihydroneopterin 3'-triphosphate | cytosol | 3.5.4.16 | CP102263_1_158 | -
2-Amino-4-hydroxy-6-(erythro-1,2,3-trihydroxypropyl) dihydropteridine triphosphate phosphohydrolase (alkaline optimum) | 3 H2O + 7,8-Dihydroneopterin 3'-triphosphate => 2 H+ + 3 Phosphate + Dihydroneopterin | cytosol | 3.1.3.2, 3.1.3.1 | CP102263_1_1892 or CP102263_1_3600 or CP102263_1_504 or CP102263_1_821 | -
2-amino-4-hydroxy-6-(D-erythro-1,2,3-trihydroxypropyl)-7,8-dihydropteridine glycolaldehyde-lyase | Dihydroneopterin => Glycolaldehyde + 6-hydroxymethyl dihydropterin | cytosol | 4.1.2.25 | - | -
2-amino-4-hydroxy-6-hydroxymethyl-7,8-dihydropteridine:4-aminobenzoate 2-amino-4-hydroxydihydropteridine-6-methenyltransferase | ABEE + 6-hydroxymethyl dihydropterin => H2O + Dihydropteroate | cytosol | 2.5.1.15 | CP102263_1_506 | -
7,8-dihydropteroate:L-glutamate ligase (ADP-forming) | ATP + L-Glutamate + Dihydropteroate => H+ + ADP + Phosphate + Dihydrofolate | cytosol | 6.3.2.12 | CP102263_1_3328 | -
5,6,7,8-Tetrahydrofolate:NAD+ oxidoreductase | NAD + Tetrahydrofolate <=> H+ + NADH + Dihydrofolate | cytosol | 1.5.1.3 | CP102263_1_182 or CP102263_1_3721 | -
5,6,7,8-Tetrahydrofolate:NADP+ oxidoreductase | NADP + Tetrahydrofolate <=> H+ + NADPH + Dihydrofolate | cytosol | 1.5.1.3 | CP102263_1_182 or CP102263_1_3721 | -
Dihydrofolate:NAD+ oxidoreductase | NAD + Dihydrofolate <=> H+ + NADH + Folate | cytosol | 1.5.1.3 | CP102263_1_182 or CP102263_1_3721 | -
Dihydrofolate:NADP+ oxidoreductase | H+ + NADPH + Folate => NADP + Dihydrofolate | cytosol | 1.5.1.3 | CP102263_1_182 or CP102263_1_3721 | -
5,6,7,8-tetrahydrofolate:NADP+ oxidoreductase | 2 H+ + 2 NADPH + Folate => 2 NADP + Tetrahydrofolate | cytosol | 1.5.1.3 | CP102263_1_182 or CP102263_1_3721 | -
5,6,7,8-Tetrahydrofolate:NAD+ oxidoreductase | 2 H+ + 2 NADH + Folate => 2 NAD + Tetrahydrofolate | cytosol | 1.5.1.3 | CP102263_1_182 or CP102263_1_3721 | -
GTP 8,9-hydrolase | H2O + GTP => H+ + Formamidopyrimidine nucleoside triphosphate | cytosol | 3.5.4.16 | CP102263_1_158 | -
Glycerone phosphate phosphohydrolase (alkaline optimum) | H2O + Glycerone-phosphate => Phosphate + Glycerone | cytosol | 3.1.3.2, 3.1.3.1 | CP102263_1_1892 or CP102263_1_3600 or CP102263_1_504 or CP102263_1_821 | -
10-Formyltetrahydrofolate:L-glutamate ligase (ADP-forming) | ATP + L-Glutamate + 10-Formyltetrahydrofolate => H+ + ADP + Phosphate + 10-Formyl-THF-L-glutamate | cytosol | 6.3.2.12 | CP102263_1_3328 | -
thiamin monophosphate phosphohydrolase | H2O + Thiamine phosphate => Phosphate + Thiamin | cytosol | 3.1.3.2, 3.1.3.1 | CP102263_1_1892 or CP102263_1_3600 or CP102263_1_504 or CP102263_1_821 | -
4-Nitrophenyl phosphate phosphohydrolase | H2O + 4-Nitrophenyl phosphate => Phosphate + PNP | cytosol | 3.1.3.2, 3.1.3.1 | CP102263_1_1892 or CP102263_1_3600 or CP102263_1_504 or CP102263_1_821 | -
2-amino-4-hydroxy-6-hydroxymethyl-7,8-dihydropteridine-diphosphate:4-aminobenzoate 2-amino-4-hydroxydihydropteridine-6-methenyltransferase | ABEE + 2-Amino-4-hydroxy-6-hydroxymethyl-7-8-dihydropteridinediphosphate => H+ + PPi + Dihydropteroate | cytosol | 2.5.1.15 | CP102263_1_506 | -
alkaline phosphatase | H2O + ethylphosphate => Phosphate + Ethanol | cytosol | 3.1.3.2, 3.1.3.1 | CP102263_1_1892 or CP102263_1_3600 or CP102263_1_504 or CP102263_1_821 | -

Subsystem: FOLATE-SYN-GS1